Glycosphingolipid metabolism in an organism or community that the file does not name
Subsystem of HepG2 (SysBioChalmers/EnzymeConstrained_humanModels), a genome-scale metabolic model of an organism or community that the file does not name. It holds 21 reactions and 78 genes.

1. HMR_0787, EC 3.2.1.45
   glucosylceramide pool + H2O -> ceramide pool + glucose  (lysosome)
   Genes: GBA or SAPCD1

2. HMR_0794, EC 3.1.6.2
   dehydroepiandrosterone sulfate + H2O -> dehydroepiandrosterone + sulfate  (cytosol)
   Genes: STS

3. HMR_0797, EC 3.1.4.12
   H2O + SM pool -> ceramide pool + phosphocholine  (lysosome)
   Genes: SMPD3 or SMPD2 or SMPD4 or SMPD1 or ENPP7

4. Beta-N-Acetylhexosaminidase (HMR_0808), EC 3.2.1.52
   globoside + H2O -> globotriaosylceramide + N-acetylgalactosamine  (lysosome)
   Genes: HEXB or HEXDC or HEXA

5. HMR_0804, EC 3.2.1.52
   globotriaosylceramide + H2O -> galactose + LacCer pool  (lysosome)
   Genes: HEXB or HEXDC or HEXA

6. HMR_0832, EC 3.2.1.23
   GM1 + H2O -> galactose + GM2  (lysosome)
   Genes: GLB1

7. HMR 0835 (HMR_0835)
   GM2 + GM2A -> GM2A-GM2  (lysosome)
   Genes: GM2A

8. Beta-N-Acetylhexosaminidase (HMR_0836), EC 3.2.1.52
   GM2A-GM2 + H2O -> GM2A + GM3 + N-acetylgalactosamine  (lysosome)
   Genes: HEXB or HEXDC or HEXA

9. HMR_0826, EC 3.2.1.18
   GM3 + H2O -> LacCer pool + N-acetylneuraminate  (lysosome)
   Genes: NEU2 or NEU3 or NEU4 or NEU1 or NEU1 or NEU1

10. HMR_0834, EC 3.2.1.18
   H2O + GM4 -> D-galactosyl-N-acylsphingosine + N-acetylneuraminate  (lysosome)
   Genes: NEU2 or TICRR or NEU3 or NEU4 or NEU1

11. HMR_0792, EC 2.8.2.11
   D-galactosyl-N-acylsphingosine + PAPS -> PAP + sulfatide  (lysosome)
   Genes: GAL3ST1

12. HMR_0790, EC 3.1.6.8
   H2O + sulfatide -> D-galactosyl-N-acylsphingosine + sulfate  (lysosome)
   Genes: ARSD or ARSA or ARSE

13. Galactosylceramidase (HMR_0793), EC 3.2.1.46
   D-galactosyl-N-acylsphingosine + H2O -> ceramide pool + glucose  (lysosome)
   Genes: GALC

14. HMR_0914, EC 3.2.1.46
   H2O + psychosine -> galactose + sphingosine  (lysosome)
   Genes: GALC

15. HMR_0915, EC 2.8.2.11
   PAPS + psychosine <-> PAP + psychosine sulfate  (cytosol)
   Genes: GAL3ST1

16. HMR_0919, EC 2.4.1.45
   ceramide pool + UDP-galactose -> D-galactosyl-N-acylsphingosine + UDP  (cytosol)
   Genes: UGT8

17. HMR_0924, EC 2.4.1.-
   D-galactosyl-N-acylsphingosine + UDP-galactose -> digalactosylceramide + UDP  (cytosol)
   Genes: GLT8D1 or B4GALT7 or PIGV or PIGB or POMGNT1 or B4GALT1 or UGGT2 or GALNTL5 or GALNT7 or B4GALT2 or A4GNT or B4GALT6 or PIGZ or GLT8D2 or B4GALT4 or GCNT7 or STT3A or UGGT1 or B4GALNT3 or PIGM or OGT or GBGT1 or B3GNT7 or B4GALT5 or B4GALT3 or B3GALT2 or B3GALNT2 or POGLUT1 or STT3B or B4GALNT2 or MGAT5B or B3GNT2 or B3GALT1 or FUT9 or FUT10 or B3GNTL1 or B3GNT4 or B3GNT5 or B3GNT8 or B3GNT3 or FUT7 or B4GALNT4 or B3GALT5 or B3GLCT or ALG1L or FUT4 or FUT11 or B3GNT6 or GLT6D1 or MGAT4D or ENSG00000205318 or B3GNT9 or ALG1L2 or LOC100288842

18. HMR_0920, EC 2.4.1.45
   ceramide pool + UDP-galactose -> D-galactosyl-N-acylsphingosine + UDP  (Golgi apparatus)
   Genes: UGT8

19. HMR_0925, EC 2.4.1.-
   D-galactosyl-N-acylsphingosine + UDP-galactose -> digalactosylceramide + UDP  (Golgi apparatus)
   Genes: GLT8D1 or B4GALT7 or PIGV or PIGB or POMGNT1 or B4GALT1 or UGGT2 or GALNTL5 or GALNT7 or B4GALT2 or A4GNT or B4GALT6 or PIGZ or GLT8D2 or B4GALT4 or GCNT7 or STT3A or UGGT1 or B4GALNT3 or PIGM or OGT or GBGT1 or B3GNT7 or B4GALT5 or B4GALT3 or B3GALT2 or B3GALNT2 or POGLUT1 or STT3B or B4GALNT2 or MGAT5B or B3GNT2 or B3GALT1 or FUT9 or FUT10 or B3GNTL1 or B3GNT4 or B3GNT5 or B3GNT8 or B3GNT3 or FUT7 or B4GALNT4 or B3GALT5 or B3GLCT or ALG1L or FUT4 or FUT11 or B3GNT6 or GLT6D1 or MGAT4D or ENSG00000205318 or B3GNT9 or ALG1L2 or LOC100288842

20. HMR_0921, EC 2.4.1.45
   ceramide pool + UDP-galactose -> D-galactosyl-N-acylsphingosine + UDP  (endoplasmic reticulum)
   Genes: UGT8

21. HMR_0926, EC 2.4.1.-
   glucosylceramide pool + UDP-galactose -> LacCer pool + UDP  (cytosol)
   Genes: GLT8D1 or B4GALT7 or PIGV or PIGB or POMGNT1 or B4GALT1 or UGGT2 or GALNTL5 or GALNT7 or B4GALT2 or A4GNT or B4GALT6 or PIGZ or GLT8D2 or B4GALT4 or GCNT7 or STT3A or UGGT1 or B4GALNT3 or PIGM or OGT or GBGT1 or B3GNT7 or B4GALT5 or B4GALT3 or B3GALT2 or B3GALNT2 or POGLUT1 or STT3B or B4GALNT2 or MGAT5B or B3GNT2 or B3GALT1 or FUT9 or FUT10 or B3GNTL1 or B3GNT4 or B3GNT5 or B3GNT8 or B3GNT3 or FUT7 or B4GALNT4 or B3GALT5 or B3GLCT or ALG1L or FUT4 or FUT11 or B3GNT6 or GLT6D1 or MGAT4D or ENSG00000205318 or B3GNT9 or ALG1L2 or LOC100288842